L-tryptophan degradation X (mammalian, via tryptamine) in an organism or community that the file does not name
Subsystem of L_lactis_310 (DriesClose/Validation-PaRMMoSaHN), a genome-scale metabolic model of an organism or community that the file does not name. It holds 43 reactions and 2 genes.

1. 2,5-dioxopentanoate:NADP+ 5-oxidoreductase (rxn00196_c0), EC 1.2.1.3, 1.1.1.70
   H2O + NADP + 2,5-Dioxopentanoate <=> 2 H+ + 2-Oxoglutarate + NADPH  (cytosol)
   Genes: MAHDIM_12250
   KEGG R00264; MetaNetX MNXR106443

2. Acetaldehyde:NAD+ oxidoreductase (rxn00506_c0), EC 1.2.1.3, 1.1.1.70
   H2O + NAD + Acetaldehyde => 2 H+ + NADH + Acetate  (cytosol)
   Genes: MAHDIM_12250
   KEGG R00710; MetaNetX MNXR95749

3. 3-aminopropanal:NAD+ oxidoreductase (rxn00653_c0), EC 1.2.1.3, 1.1.1.70
   2 H+ + NADH + beta-Alanine <=> H2O + NAD + 3-Aminopropanal  (cytosol)
   Genes: MAHDIM_12250
   KEGG R00904; MetaNetX MNXR95748

4. D-Glyceraldehyde:NAD+ oxidoreductase (rxn01286_c0), EC 1.2.1.3, 1.1.1.70
   H2O + NAD + D-Glyceraldehyde => 2 H+ + NADH + Glycerate  (cytosol)
   Genes: MAHDIM_12250
   KEGG R01752; MetaNetX MNXR100310

5. 4-Aminobutyraldehyde:NAD+ oxidoreductase (rxn01459_c0), EC 1.2.1.3, 1.1.1.70
   H2O + NADP + 4-Aminobutanal => 2 H+ + NADPH + GABA  (cytosol)
   Genes: MAHDIM_12250
   KEGG R01986; MetaNetX MNXR94991

6. Tryptamine:oxygen oxidoreductase(deaminating)(flavin-containing) (rxn01564_c0), EC 1.4.3.4, 1.4.3.9
   H2O + O2 + Tryptamine => NH3 + H2O2 + Indoleacetaldehyde  (cytosol)
   Genes: MAHDIM_01715
   KEGG R02173; MetaNetX MNXR104952

7. Indole-3-acetaldehyde:NAD+ oxidoreductase (rxn01937_c0), EC 1.2.1.3, 1.1.1.70
   H2O + NAD + Indoleacetaldehyde <=> 2 H+ + NADH + Indoleacetate  (cytosol)
   Genes: MAHDIM_12250
   KEGG R02678; MetaNetX MNXR95744

8. indole-3-ethanol:NADP+ oxidoreductase (rxn01939_c0), EC 1.1.1.2
   NADP + Tryptophol <=> H+ + NADPH + Indoleacetaldehyde  (cytosol)
   Genes: MAHDIM_12250
   KEGG R02680; MetaNetX MNXR107662

9. Tyramine:oxygen oxidoreductase(deaminating)(flavin-containing) (rxn01715_c0), EC 1.4.3.4, 1.4.3.9
   H2O + O2 + Tyramine => NH3 + H2O2 + 4-Hydroxyphenylacetaldehyde  (cytosol)
   Genes: MAHDIM_01715
   KEGG R02382; MetaNetX MNXR104996

10. Aminoacetone:oxygen oxidoreductase(deaminating)(flavin-containing) (rxn01833_c0), EC 1.4.3.4, 1.4.3.9
   H2O + O2 + Aminoacetone => NH3 + H2O2 + 2-Oxopropanal  (cytosol)
   Genes: MAHDIM_01715
   KEGG R02529; MetaNetX MNXR95149

11. ALDEHYDE DEHYDROGENASE (rxn38862_c0), EC 1.2.1.3, 1.1.1.70
   H2O + NAD + 2-Oxopropanal => 2 H+ + Pyruvate + NADH  (cytosol)
   Genes: MAHDIM_12250

12. 4-[(1R)-2-Amino-1-hydroxyethyl]-1,2-benzenediol:oxygen oxidoreductase(deaminating)(flavin-containing) (rxn01836_c0), EC 1.4.3.4, 1.4.3.9
   H2O + O2 + Arterenol => NH3 + H2O2 + 3,4-Dihydroxymandelaldehyde  (cytosol)
   Genes: MAHDIM_01715
   KEGG R02532; MetaNetX MNXR94988

13. 3,4-Dihydroxymandelaldehyde:NAD+ oxidoreductase (rxn03335_c0), EC 1.2.1.3, 1.1.1.70
   H2O + NAD + 3,4-Dihydroxymandelaldehyde <=> 2 H+ + NADH + Dihydroxymandelic acid  (cytosol)
   Genes: MAHDIM_12250
   KEGG R04882; MetaNetX MNXR109188

14. 4-aminobutanal:NAD+ 1-oxidoreductase (rxn01851_c0), EC 1.2.1.3, 1.1.1.70
   H2O + NAD + 4-Aminobutanal => 2 H+ + NADH + GABA  (cytosol)
   Genes: MAHDIM_12250
   KEGG R02549; MetaNetX MNXR95191

15. Phenethylamine:oxygen oxidoreductase (deaminating) (rxn01903_c0), EC 1.4.3.4, 1.4.3.9
   H2O + O2 + Phenethylamine => NH3 + H2O2 + alpha-Tolualdehyde  (cytosol)
   Genes: MAHDIM_01715
   KEGG R02613; MetaNetX MNXR102461

16. 5-Hydroxytryptamine:oxygen oxidoreductase(deaminating)(flavin-containing) (rxn02081_c0), EC 1.4.3.4, 1.4.3.9
   H2O + O2 + Serotonin => NH3 + H2O2 + 5-Hydroxyindoleacetaldehyde  (cytosol)
   Genes: MAHDIM_01715
   KEGG R02908; MetaNetX MNXR95082

17. 5-Hydroxyindoleacetaldehyde:NAD+ oxidoreductase (rxn03354_c0), EC 1.2.1.3, 1.1.1.70
   H2O + NAD + 5-Hydroxyindoleacetaldehyde <=> 2 H+ + NADH + 5-Hydroxyindoleacetate  (cytosol)
   Genes: MAHDIM_12250
   KEGG R04903; MetaNetX MNXR109205

18. 4-[(1R)-1-Hydroxy-2-(methylamino)ethyl]-1,2-benzenediol:oxygen oxidoreductase(deaminating)(flavin-containing) (rxn02087_c0), EC 1.4.3.4, 1.4.3.9
   H2O + O2 + L-Adrenaline => H2O2 + Methanamine + 3,4-Dihydroxymandelaldehyde  (cytosol)
   Genes: MAHDIM_01715
   KEGG R02919; MetaNetX MNXR107825

19. 2-Propyn-1-al:NAD+ oxidoreductase (rxn02106_c0), EC 1.2.1.3, 1.1.1.70
   H2O + NAD + 2-Propyn-1-al <=> 2 H+ + NADH + Propynoate  (cytosol)
   Genes: MAHDIM_12250
   KEGG R02940; MetaNetX MNXR107839

20. D-Glucuronolactone:NAD+ oxidoreductase (rxn02122_c0), EC 1.2.1.3, 1.1.1.70
   2 H2O + NAD + Glucurone => 3 H+ + NADH + D-Glucarate  (cytosol)
   Genes: MAHDIM_12250
   KEGG R02957; MetaNetX MNXR95753

21. 4-Trimethylammoniobutanal:NAD+ 1-oxidoreductase (rxn02350_c0), EC 1.2.1.3, 1.1.1.70
   H2O + NAD + 4-Trimethylammoniobutanal <=> 2 H+ + NADH + gamma-butyrobetaine  (cytosol)
   Genes: MAHDIM_12250
   KEGG R03283; MetaNetX MNXR108074

22. (S)-Methylmalonate semialdehyde:NAD+ oxidoreductase (rxn02729_c0), EC 1.2.1.3, 1.1.1.70
   H2O + NAD + 3-Oxo-2-methylpropanoate <=> 2 H+ + NADH + Methylmalonate  (cytosol)
   Genes: MAHDIM_12250

23. N-Acetylputrescine:oxygen oxidoreductase(deaminating)(flavin-containing) (rxn02826_c0), EC 1.4.3.4, 1.4.3.9
   H2O + O2 + N-Acetylputrescine => NH3 + H2O2 + N4-Acetylaminobutanal  (cytosol)
   Genes: MAHDIM_01715
   KEGG R04025; MetaNetX MNXR95900

24. N4-Acetylaminobutanal:NAD+ oxidoreductase (rxn03423_c0), EC 1.2.1.3, 1.1.1.70
   H2O + NAD + N4-Acetylaminobutanal <=> 2 H+ + NADH + 4-Acetamidobutanoate  (cytosol)
   Genes: MAHDIM_12250
   KEGG R05050; MetaNetX MNXR101805

25. Imidazole acetaldehyde:NAD+ oxidoreductase (rxn02853_c0), EC 1.2.1.3, 1.1.1.70
   H2O + NAD + Imidazole acetaldehyde <=> 2 H+ + NADH + 4-Imidazoleacetate  (cytosol)
   Genes: MAHDIM_12250
   KEGG R04065; MetaNetX MNXR95745

26. 4-(2-Aminoethyl)-1,2-benzenediol:oxygen oxidoreductase(deaminating)(flavin-containing) (rxn02993_c0), EC 1.4.3.4, 1.4.3.9
   H2O + O2 + Dopamine => NH3 + H2O2 + Protocatechuatealdehyde  (cytosol)
   Genes: MAHDIM_01715
   KEGG R04300; MetaNetX MNXR94989

27. 3,4-Dihydroxyphenylacetaldehyde:NAD+ oxidoreductase (rxn02364_c0), EC 1.2.1.3, 1.1.1.70
   H2O + NAD + Protocatechuatealdehyde <=> 2 H+ + NADH + Homoprotocatechuate  (cytosol)
   Genes: MAHDIM_12250
   KEGG R03300; MetaNetX MNXR94831

28. 3alpha,7alpha-Dihydroxy-5beta-cholestan-26-al:NAD+ oxidoreductase (rxn03106_c0), EC 1.2.1.3, 1.1.1.70
   H2O + NAD + 3alpha,7alpha-Dihydroxy-5beta-cholestan-26-al <=> 2 H+ + NADH + 3alpha,7alpha-Dihydroxy-5beta-cholestanate  (cytosol)
   Genes: MAHDIM_12250
   KEGG R04506; MetaNetX MNXR108934

29. N-Methylhistamine:oxygen oxidoreductase (deaminating) (copper-containing) (rxn03195_c0), EC 1.4.3.4, 1.4.3.9
   H2O + O2 + 3-Methylhistamine => NH3 + H2O2 + Methylimidazoleacetaldehyde  (cytosol)
   Genes: MAHDIM_01715
   KEGG R04674; MetaNetX MNXR109037

30. 3-Methoxytyramine:oxygen oxidoreductase (deaminating) (copper-containing) (rxn03342_c0), EC 1.4.3.4, 1.4.3.9
   H2O + O2 + 3-Methoxytyramine => NH3 + H2O2 + 3-Methoxy-4-hydroxyphenylacetaldehyde  (cytosol)
   Genes: MAHDIM_01715
   KEGG R04890; MetaNetX MNXR94931

31. L-Normetanephrine:oxygen oxidoreductase (deaminating) (copper-containing) (rxn03345_c0), EC 1.4.3.4, 1.4.3.9
   H2O + O2 + L-Normetanephrine => NH3 + H2O2 + 3-Methoxy-4-hydroxyphenylglycolaldehyde  (cytosol)
   Genes: MAHDIM_01715
   KEGG R04893; MetaNetX MNXR109198

32. 3-Methoxy-4-hydroxyphenylglycolaldehyde:NAD+ oxidoreductase (rxn03343_c0), EC 1.2.1.3, 1.1.1.70
   H2O + NAD + 3-Methoxy-4-hydroxyphenylglycolaldehyde <=> 2 H+ + NADH + Vanillylmandelic acid  (cytosol)
   Genes: MAHDIM_12250
   KEGG R04891; MetaNetX MNXR109196

33. L-Metanephrine:oxygen oxidoreductase (deaminating) (flavin-containing) (rxn03346_c0), EC 1.4.3.4, 1.4.3.9
   H2O + O2 + L-Metanephrine => H2O2 + Methanamine + 3-Methoxy-4-hydroxyphenylglycolaldehyde  (cytosol)
   Genes: MAHDIM_01715
   KEGG R04894; MetaNetX MNXR109199

34. 3-Hydroxykynurenamine:oxygen oxidoreductase(deaminating)(flavin-containing) (rxn03358_c0), EC 1.4.3.4, 1.4.3.9
   O2 + 3-Hydroxykynurenamine => NH3 + H2O2 + Quinoline-4,8-diol  (cytosol)
   Genes: MAHDIM_01715
   KEGG R04907; MetaNetX MNXR94907

35. 5-Hydroxykynurenamine:oxygen oxidoreductase(deaminating)(flavin-containing) (rxn03359_c0), EC 1.4.3.4, 1.4.3.9
   O2 + 5-Hydroxykynurenamine => NH3 + H2O2 + Quinoline-4,6-diol  (cytosol)
   Genes: MAHDIM_01715

36. Chloroacetaldehyde:NAD+ oxidoreductase (rxn03598_c0), EC 1.2.1.3, 1.1.1.70
   H2O + NAD + 2-Chloroethanal <=> 2 H+ + NADH + Chloroacetic acid  (cytosol)
   Genes: MAHDIM_12250
   KEGG R05286; MetaNetX MNXR109457

37. Aldehyde:NAD+ oxidoreductase (rxn04234_c0), EC 1.2.1.3, 1.1.1.70
   H2O + NAD + Perillaldehyde <=> 2 H+ + NADH + Perillic acid  (cytosol)
   Genes: MAHDIM_12250
   KEGG R06366; MetaNetX MNXR110183

38. 1-octanal dehydrogenase (NAD+) (rxn09975_c0), EC 1.2.1.3, 1.1.1.70
   H2O + NAD + octanal <=> 2 H+ + NADH + octanoate  (cytosol)
   Genes: MAHDIM_12250
   MetaNetX MNXR95760

39. fatty aldehyde dehydrogenase (rxn19124_c0), EC 1.2.1.3, 1.1.1.70
   H2O + NAD + 1-Octanal <=> 2 H+ + NADH + octanoate  (cytosol)
   Genes: MAHDIM_12250

40. didemethylcitalopram:oxygen oxidoreductase(deaminating)(flavin-containing) (rxn11875_c0), EC 1.4.3.4, 1.4.3.9
   H2O + O2 + Didemethylcitalopram => NH3 + H2O2 + Citalopram aldehyde  (cytosol)
   Genes: MAHDIM_01715
   KEGG R08348; MetaNetX MNXR97217

41. Citalopram:oxygen oxidoreductase(deaminating)(flavin-containing) (rxn12038_c0), EC 1.4.3.4, 1.4.3.9
   H2O + O2 + Citalopram => H2O2 + Citalopram aldehyde + (CH3)2NH  (cytosol)
   Genes: MAHDIM_01715
   KEGG R08346; MetaNetX MNXR111897

42. Demethylcitalopram:oxygen oxidoreductase(deaminating)(flavin-containing) (rxn12039_c0), EC 1.4.3.4, 1.4.3.9
   H2O + O2 + Demethylcitalopram => H2O2 + Methanamine + Citalopram aldehyde  (cytosol)
   Genes: MAHDIM_01715
   KEGG R08347; MetaNetX MNXR111898

43. 3-Butyn-1-al:NAD+ oxidoreductase (rxn33160_c0), EC 1.2.1.3, 1.1.1.70
   H2O + NAD + 3-Butyn-1-al <=> 2 H+ + NADH + 3-Butynoate  (cytosol)
   Genes: MAHDIM_12250

Genes: MAHDIM_12250, MAHDIM_01715